Methionine Metabolism in Pseudomonas aeruginosa PAO1
Subsystem of Model Exported from COBRA Toolbox (FioSysBio/findtargetsweb_old), a genome-scale metabolic model of Pseudomonas aeruginosa PAO1. It holds 9 reactions and 8 genes.
The model file names no subsystems; reactions are grouped by the subsystem or pathway that their identifiers have in BiGG, VMH, KEGG or MetaCyc, so a group may be only a fragment of its pathway.

1. O acetylhomoserine  thiol  lyase, EC 2.5.1.49
   O Acetyl L homoserine C6H11NO4 + Methanethiol CH4S => Acetate + H+ + L-Methionine  (cytoplasm)
   Genes: metY [PA5025]

2. Methionine adenosyltransferase, EC 2.5.1.6
   ATP C10H12N5O13P3 + H2O + L-Methionine => S-Adenosyl-L-methionine + Phosphate + Diphosphate  (cytoplasm)
   Genes: metK [PA0546]

3. 1 2 dihydroxy 3 keto 5 methylthiopentene dioxygenase  2 keto 4 methylthiobutyrate
   1 2 dihydroxy 3 keto 5 methylthiopentene C6H8O3S + O2 => 2-keto-4-methylthiobutyrate + Formate  (cytoplasm)
   Genes: PA1684

4. Homoserine O-succinyltransferase, EC 2.3.1.46
   L-Homoserine + Succinyl-CoA => CoA + O-Succinyl-L-homoserine  (cytoplasm)
   Genes: metX [PA0390]

5. O-succinylhomoserine lyase (L-cysteine), EC 2.5.1.48
   L-Cysteine + O-Succinyl-L-homoserine => cysth__L + H+ + Succinate  (cytoplasm)
   Genes: PA0400

6. Cystathionine g lyase, EC 4.4.1.1
   cysth__L + H2O => 2-Oxobutanoate + L-Cysteine + Ammonium  (cytoplasm)
   Genes: PA0400

7. O succinylhomoserine lyase  H2S, EC 2.5.1.-, 2.5.1.48
   Hydrogen sulfide + O-Succinyl-L-homoserine => L-Homocysteine + Succinate  (cytoplasm)
   Genes: metZ [PA3107]

8. Cystathionine beta synthase, EC 4.2.1.22
   L-Homocysteine + L-Serine => cysth__L + H2O  (cytoplasm)
   Genes: PA0399

9. Methionine synthase, EC 2.1.1.13
   5-Methyltetrahydrofolate + L-Homocysteine => H+ + L-Methionine + 5,6,7,8-Tetrahydrofolate  (cytoplasm)
   Genes: metH [PA1843]